AGORA2 Bacillus cereus VD022: Fructose and mannose metabolism
Organism: Bacillus cereus VD022
15 reactions and 31 genes.

1. ATP:erythritol 4-phosphotransferase
   ATP + Erythritol <-> ADP + D-Erythritol 4-phosphate  (cytosol)
   Genes: WP_000760013.1 or IC1_RS15355

2. D-Fructose 1-Phosphate D-Glyceraldehyde-3-Phosphate-Lyase, EC 4.1.2.13
   D-Fructose 1-phosphate <-> Dihydroxyacetone phosphate + D-Glyceraldehyde  (cytosol)
   Genes: IC1_RS23620

3. Triokinase, EC 2.7.1.28
   ATP + D-Glyceraldehyde -> ADP + Glyceraldehyde 3-phosphate + H+  (cytosol)
   Genes: IC1_RS13320 or IC1_RS14165 or IC1_RS11190 or IC1_RS25810 or IC1_RS16860 or IC1_RS11515 or IC1_RS30215 or WP_000869595.1

4. Fructose-2, 6-Bisphosphate 2-Phosphatase, EC 3.1.3.46
   beta-D-fructofuranose 2,6-bisphosphate(4-) + H2O -> D-Fructose 6-phosphate + phosphate  (cytosol)
   Genes: IC1_RS09155 or IC1_RS04170

5. ADP:D-fructose-6-phosphate 1-phosphotransferase
   ADP + D-Fructose 6-phosphate <-> AMP + D-Fructose 1,6-bisphosphate + H+  (cytosol)
   Genes: IC1_RS27315 or WP_001132863.1

6. ITP:D-fructose-6-phosphate 1-phosphotransferase
   D-Fructose 6-phosphate + ITP(3-) <-> D-Fructose 1,6-bisphosphate + H+ + IDP(3-)  (cytosol)
   Genes: WP_000160233.1 or IC1_RS32495 or IC1_RS32940 or IC1_RS32945 or WP_000148217.1

7. Mannose-6-Phosphate Isomerase, EC 5.3.1.8
   D-Mannose 6-phosphate <-> D-Fructose 6-phosphate  (cytosol)
   Genes: IC1_RS09975 or IC1_RS08700

8. UTP:D-Fructose-6-Phosphate 1-Phosphotransferase
   D-Fructose 6-phosphate + UTP -> D-Fructose 1,6-bisphosphate + H+ + UDP  (cytosol)
   Genes: IC1_RS32940 or IC1_RS32495 or WP_000148217.1 or IC1_RS32945 or WP_000160233.1

9. Fucokinase, EC 2.7.1.52
   ATP + L-fucose -> ADP + L-Fucose 1-phosphate + H+  (cytosol)
   Genes: IC1_RS06350 or WP_000640856.1

10. mannose-1-phosphate guanylyltransferase, EC 2.7.7.13
   GTP + H+ + D-Mannose 1-phosphate -> GDP-alpha-D-mannose(2-) + Diphosphate  (cytosol)
   Genes: IC1_RS03350 or IC1_RS03350

11. Phosphomannomutase, EC 5.4.2.8
   D-Mannose 1-phosphate <-> D-Mannose 6-phosphate  (cytosol)
   Genes: IC1_RS03350

12. salicylaldehyde:NAD+ oxidoreductase
   H2O + NAD+ + Salicylaldehyde <-> 2 H+ + NADH + Salicylic acid, o-Hydroxybenzoic acid  (cytosol)
   Genes: IC1_RS12720 or IC1_RS05925 or WP_000591707.1 or WP_000414849.1

13. xylose isomerase, EC 5.3.1.5
   D-glucose <-> D-Fructose  (cytosol)
   Genes: WP_000103654.1 or IC1_RS27010

14. Hexokinase (D-Fructose:ATP), EC 2.7.1.1, 2.7.1.4
   ATP + D-Fructose -> ADP + D-Fructose 6-phosphate + H+  (cytosol)

15. UTP:D-Tagatose 6-phosphate 1-phosphotransferase
   D-Tagatose 6-phosphate + UTP <-> H+ + D-Tagatose 1,6-biphosphate + UDP  (cytosol)
   Genes: WP_000160233.1 or IC1_RS32945 or WP_000148217.1 or IC1_RS32495 or IC1_RS32940

Genes: IC1_RS27315, WP_001132863.1, WP_000760013.1, IC1_RS15355, IC1_RS23620, IC1_RS09155, IC1_RS04170, IC1_RS06350, WP_000640856.1, WP_000160233.1, IC1_RS32495, IC1_RS32940, IC1_RS32945, WP_000148217.1, IC1_RS03350, IC1_RS09975, IC1_RS08700, IC1_RS12720, IC1_RS05925, WP_000591707.1, WP_000414849.1, IC1_RS13320, IC1_RS14165, IC1_RS11190, IC1_RS25810, IC1_RS16860, IC1_RS11515, IC1_RS30215, WP_000869595.1, WP_000103654.1, IC1_RS27010